One subsystem of Lactobacillus_SEED_model (itsamit/BovineGut), a genome-scale metabolic model of an organism or community that the file does not name: 15 reactions and 8 genes.
The model file names no subsystems; reactions are grouped by the subsystem or pathway that their identifiers have in BiGG, VMH, KEGG or MetaCyc, so a group may be only a fragment of its pathway.

- ATP + Shikimate <-> ADP + H+ + 3-phosphoshikimate in the cytosol_0. ATP:shikimate 3-phosphotransferase (EC 2.7.1.71), encoded by fig|6666666.1104740.peg.1748.
- Phosphoenolpyruvate + 3-phosphoshikimate <-> Phosphate + 5-O--1-Carboxyvinyl-3-phosphoshikimate in the cytosol_0. Phosphoenolpyruvate:3-phosphoshikimate 5-O-(1-carboxyvinyl)-transferase (EC 2.5.1.19), no gene assigned.
- 5-O--1-Carboxyvinyl-3-phosphoshikimate -> Phosphate + Chorismate in the cytosol_0. 5 O 1 Carboxyvinyl 3 phosphoshikimate phosphate lyase chorismate forming (EC 4.2.3.5), encoded by fig|6666666.1104740.peg.1744.
- L-Glutamine + Chorismate -> Anthranilate + Pyruvate + L-Glutamate + H+ in the cytosol_0. Chorismate pyruvate-lyase (amino-accepting) (EC 4.1.3.27), no gene assigned.
- Anthranilate + PRPP -> N-5-phosphoribosyl-anthranilate + PPi + H+ in the cytosol_0. N-(5-Phospho-D-ribosyl)anthranilate:pyrophosphate phosphoribosyl-transferase (EC 2.4.2.18), no gene assigned.
- N-5-phosphoribosyl-anthranilate <-> 1-(2-carboxyphenylamino)-1-deoxyribulose 5-phosphate in the cytosol_0. N-(5-Phospho-beta-D-ribosyl)anthranilate ketol-isomerase (EC 5.3.1.24), no gene assigned.
- H+ + 1-(2-carboxyphenylamino)-1-deoxyribulose 5-phosphate -> Indoleglycerol phosphate + H2O + CO2 in the cytosol_0. 1-(2-Carboxyphenylamino)-1-deoxy-D-ribulose-5-phosphate carboxy-lyase(cyclizing) (EC 4.1.1.48), no gene assigned.
- Chorismate -> Prephenate in the cytosol_0. Chorismate pyruvatemutase (EC 5.4.99.5), no gene assigned.
- NAD + Prephenate -> NADH + CO2 + p-hydroxyphenylpyruvate in the cytosol_0. Prephenate:NAD+ oxidoreductase(decarboxylating) (EC 1.3.1.12), encoded by fig|6666666.1104740.peg.1747.
- NADP + Prephenate -> NADPH + CO2 + p-hydroxyphenylpyruvate in the cytosol_0. Prephenate:NADP+ oxidoreductase(decarboxylating) (EC 1.3.1.13), encoded by fig|6666666.1104740.peg.1747.
- Oxaloacetate + Pretyrosine <-> L-Aspartate + Prephenate in the cytosol_0. L arogenate 2 oxoglutarate aminotransferase (EC 2.6.1.57, 2.6.1.78), encoded by fig|6666666.1104740.peg.1317.
- NADP + Shikimate <-> NADPH + H+ + 3-Dehydroshikimate in the cytosol_0. Shikimate NADP plus 3 oxidoreductase (EC 1.1.1.25, 1.1.1.282), encoded by fig|6666666.1104740.peg.2134.
- H2O + Phosphoenolpyruvate + D-Erythrose4-phosphate -> Phosphate + DAHP in the cytosol_0. Phosphoenolpyruvate D erythrose 4 phosphate C 1 carboxyvinyltransferase phosphate hydrolysing 2 carboxy 2 oxoethyl forming (EC 2.5.1.54, 4.1.2.15), encoded by (fig|6666666.1104740.peg.1200) and unknown genes.
- DAHP -> Phosphate + 5-Dehydroquinate in the cytosol_0. 2 Dehydro 3 deoxy D arabino heptonate 7 phosphate phosphate lyase cyclyzing (EC 4.2.3.4), encoded by fig|6666666.1104740.peg.1199.
- 5-Dehydroquinate -> H2O + 3-Dehydroshikimate in the cytosol_0. 3-Dehydroquinate hydro-lyase (EC 4.2.1.10), encoded by fig|6666666.1104740.peg.2133.

Subsystem: Phenylalanine, tyrosine and tryptophan biosynthesis